Pathway: Sulfur cycle - Moraxella sp. FZFQ2102
KEGG pathway mora01320
Organism: Moraxella sp. FZFQ2102 (Prokaryotes > Bacteria > other Gammaproteobacteria > Moraxella)
Genes are placed on KEGG's reference pathway by orthology. The organism may not use every step.
Class: Pathway map

Sulfur is one of the six most common chemical elements CHNOPS that constitute living organisms. This map shows a biogeochemical cycle of sulfur compounds and how different microorganisms are responsible for chemical transformations under different environments including atmospheric, hydrospheric and lithospheric environments. Details of chemical reactions and responsible enzymes are shown in map00920 for Sulfur metabolism. Here chemical transformations are represented by KEGG modules, including sulfur reduction from elemental sulfur to hydrogen sulfide by sulfur-reducing bacteria and archaea, sulfide oxidation from hydrogen sulfide to elemental sulfur by sulfur-oxidizing phototrophs, sulfur oxidataion from thiosulfate to sulfate by sulfur-oxidizing chemotrophs, dissimilatory sulfate reduction by sulfate-reducing bacteria and archaea, and assimilatory sulfate reduction by both prokaryotes and eukaryotes excluding animals.

Reactions:
- Sulfate => Adenylyl sulfate. ATP + Sulfate <=> Diphosphate + Adenylyl sulfate (R00529, EC 2.7.7.4). Catalysed by sulfate adenylyltransferase subunit 1: NGM44_04730; sulfate adenylyltransferase subunit 2: cysD (NGM44_04735).
- 3'-Phosphoadenylyl sulfate => Sulfite. Thioredoxin + 3'-Phosphoadenylyl sulfate <=> Thioredoxin disulfide + Sulfite + Adenosine 3',5'-bisphosphate (R02021, EC 1.8.4.8). Catalysed by phosphoadenosine phosphosulfate reductase: NGM44_04740.
- Sulfite => Hydrogen sulfide. Hydrogen sulfide + 3 NADP+ + 3 H2O <=> Sulfite + 3 NADPH + 3 H+ (R00858, EC 1.8.1.2). Catalysed by sulfite reductase (NADPH) hemoprotein beta-component: NGM44_01240.
- Hydrogen sulfide => L-Cysteine. O-Acetyl-L-serine + Hydrogen sulfide <=> L-Cysteine + Acetate (R00897, EC 2.5.1.47). Catalysed by cysteine synthase: cysK (NGM44_05115).

Modules complete in this genome:
- Cysteine biosynthesis, serine => cysteine (M00021)
